Phosphoglycerolipid metabolism in an organism or community that the file does not name
Subsystem of EhellemATCC50504 (maureencarey/paradigm), a genome-scale metabolic model of an organism or community that the file does not name. It holds 3 reactions.
The model file names no subsystems; reactions are grouped by the subsystem or pathway that their identifiers have in BiGG, VMH, KEGG or MetaCyc, so a group may be only a fragment of its pathway.

1. Phosphatidate phosphatase(18:1(9Z)/16:1(9Z)) (PAPA_OLE_HDE)
   H2O + 1-(9Z)-octadecenoyl,2-(9Z)-hexadecenoyl-sn-glycerol 3-phosphate → 1,2-Diacyl-sn-glycerol (1-(9Z)-octadecenoyl,2-(9Z)-hexadecenoyl, 18:1(9Z)/16:1(9Z)) + Phosphate  (cytosol)

2. CDP-diacylglycerol synthase (18:1(9Z)/16:0) (CDPDAGS_OLE_PALM)
   CTP + H+ + 1-(9Z)-octadecenoyl,2-hexadecanoyl-sn-glycerol 3-phosphate → CDP-1-(11Z)-octadecenoyl,2-hexadecanoyl-sn-glycerol + Diphosphate  (cytosol)

3. Phosphatidate phosphatase(18:1(9Z)/16:0) (PAPA_OLE_PALM)
   H2O + 1-(9Z)-octadecenoyl,2-hexadecanoyl-sn-glycerol 3-phosphate → 1,2-Diacyl-sn-glycerol (1-(9Z)-octadecenoyl,2-hexadecanoyl, 18:1(9Z)/16:0) + Phosphate  (cytosol)